A KEGG organism pathway
Organism: Natronosalvus rutilus (Prokaryotes > Archaea > Methanobacteriota > Natronosalvus) (part 2 of 6)
Genes are placed on KEGG's reference pathway by orthology. The organism may not use every step.

## Reaction sequence 20
3. 5,10-Methenyltetrahydrofolate <=> 10-Formyltetrahydrofolate. 5,10-Methenyltetrahydrofolate + H2O <=> 10-Formyltetrahydrofolate + H+ (R01655, EC 3.5.4.9). Catalysed by methylenetetrahydrofolate dehydrogenase (NADP+) / methenyltetrahydrofolate cyclohydrolase: NGM29_11430.
4. 10-Formyltetrahydrofolate <=> Tetrahydrofolate. Tetrahydrofolate + Formate + ATP <=> ADP + Orthophosphate + 10-Formyltetrahydrofolate (R00943, EC 6.3.4.3). Catalysed by formate--tetrahydrofolate ligase: NGM29_15915.

## Reaction sequence 21 (genes listed for only part of it)
1. L-Histidine <=> Urocanate. L-Histidine <=> Urocanate + Ammonia (R01168, EC 4.3.1.3). Catalysed by histidine ammonia-lyase: hutH (NGM29_11195).
2. Urocanate <=> 4-Imidazolone-5-propanoate. 4-Imidazolone-5-propanoate <=> Urocanate + H2O (R02914, EC 4.2.1.49). Catalysed by urocanate hydratase: hutU (NGM29_11215).
3. 4-Imidazolone-5-propanoate <=> N-Formimino-L-glutamate. 4-Imidazolone-5-propanoate + H2O <=> N-Formimino-L-glutamate (R02288, EC 3.5.2.7). Catalysed by imidazolonepropionase: hutI (NGM29_11205).
4. N-Formimino-L-glutamate <=> N-Formyl-L-glutamate. Reaction R02286. No gene is listed for this step.
5. N-Formyl-L-glutamate <=> L-Glutamate. Reaction R00525. No gene is listed for this step.
Alternative to steps 4-5: N-Formimino-L-glutamate <=> L-Glutamate. N-Formimino-L-glutamate + H2O <=> L-Glutamate + Formamide (R02285, EC 3.5.3.8). Catalysed by formiminoglutamase: hutG (NGM29_11210).

## Reaction sequence 22
1. Pyruvate <=> (R)-2-Methylmalate. Acetyl-CoA + Pyruvate + H2O <=> (R)-2-Methylmalate + CoA (R07399, EC 2.3.3.21). Catalysed by (R)-citramalate synthase: NGM29_12565.
2. (R)-2-Methylmalate <=> 2-Methylmaleate. (R)-2-Methylmalate <=> 2-Methylmaleate + H2O (R03896, EC 4.2.1.35). Catalysed by 3-isopropylmalate/(R)-2-methylmalate dehydratase large subunit: leuC (NGM29_07700); 3-isopropylmalate/(R)-2-methylmalate dehydratase small subunit: leuD (NGM29_07695).
3. 2-Methylmaleate <=> D-erythro-3-Methylmalate. 2-Methylmaleate + H2O <=> D-erythro-3-Methylmalate (R03898, EC 4.2.1.35). Catalysed by 3-isopropylmalate/(R)-2-methylmalate dehydratase large subunit: leuC; 3-isopropylmalate/(R)-2-methylmalate dehydratase small subunit: leuD.
4. D-erythro-3-Methylmalate <=> 2-Oxobutanoate. 2-Oxobutanoate + CO2 + NADH + H+ <=> D-erythro-3-Methylmalate + NAD+ (R00994, EC 1.1.1.85). Catalysed by 3-isopropylmalate dehydrogenase: NGM29_07655.

## Reaction sequence 23
1. Glycine + Lipoylprotein <=> [Protein]-S8-aminomethyldihydrolipoyllysine + CO2 (R03425, EC 1.4.4.2). Catalysed by glycine cleavage system P protein (glycine dehydrogenase) subunit 1: gcvPA (NGM29_11110); glycine cleavage system P protein (glycine dehydrogenase) subunit 2: gcvPB (NGM29_11115).
2. [Protein]-S8-aminomethyldihydrolipoyllysine + Tetrahydrofolate <=> Dihydrolipoylprotein + 5,10-Methylenetetrahydrofolate + Ammonia (R04125, EC 2.1.2.10). Catalysed by glycine cleavage system T protein (aminomethyltransferase): NGM29_02125, gcvT (NGM29_11075).
3. Dihydrolipoylprotein <=> Lipoylprotein. Dihydrolipoylprotein + NAD+ <=> Lipoylprotein + NADH + H+ (R03815, EC 1.8.1.4). Catalysed by dihydrolipoyl dehydrogenase: lpdA.
4. From the substrate of step 2: Glycine + Tetrahydrofolate <=> Ammonia + 5,10-Methylenetetrahydrofolate. Glycine + Tetrahydrofolate + NAD+ <=> 5,10-Methylenetetrahydrofolate + Ammonia + CO2 + NADH + H+ (R01221, EC 1.4.1.27). Catalysed by glycine cleavage system P protein (glycine dehydrogenase) subunit 1: gcvPA; glycine cleavage system P protein (glycine dehydrogenase) subunit 2: gcvPB; dihydrolipoyl dehydrogenase: lpdA; glycine cleavage system T protein (aminomethyltransferase): NGM29_02125, gcvT; glycine cleavage system H protein: gcvH (NGM29_11070).

## Reaction sequence 24
1. 3-Methyl-2-oxobutanoic acid + Acetyl-CoA <=> alpha-Isopropylmalate. alpha-Isopropylmalate + CoA <=> Acetyl-CoA + 3-Methyl-2-oxobutanoic acid + H2O (R01213, EC 2.3.3.13). Catalysed by 2-isopropylmalate synthase: NGM29_07725.
2. alpha-Isopropylmalate => (2R,3S)-3-Isopropylmalate. alpha-Isopropylmalate <=> 2-Isopropylmaleate + H2O (R03968, EC 4.2.1.33). Catalysed by 3-isopropylmalate/(R)-2-methylmalate dehydratase large subunit: leuC; 3-isopropylmalate/(R)-2-methylmalate dehydratase small subunit: leuD. Then: (2R,3S)-3-Isopropylmalate <=> 2-Isopropylmaleate + H2O (R04001, EC 4.2.1.33). Catalysed by 3-isopropylmalate/(R)-2-methylmalate dehydratase large subunit: leuC; 3-isopropylmalate/(R)-2-methylmalate dehydratase small subunit: leuD.
3. (2R,3S)-3-Isopropylmalate <=> 4-Methyl-2-oxopentanoate. (2R,3S)-3-Isopropylmalate + NAD+ <=> (2S)-2-Isopropyl-3-oxosuccinate + NADH + H+ (R04426, EC 1.1.1.85). Catalysed by 3-isopropylmalate dehydrogenase: NGM29_07655. Then: 4-Methyl-2-oxopentanoate + CO2 <=> (2S)-2-Isopropyl-3-oxosuccinate (R01652). Non-enzymatic.

## Reaction sequence 25
1. Siroheme <=> 12,18-Didecarboxysiroheme. Siroheme <=> 12,18-Didecarboxysiroheme + 2 CO2 (R12000, EC 4.1.1.111). Catalysed by siroheme decarboxylase: NGM29_01490, NGM29_17975.
2. 12,18-Didecarboxysiroheme <=> Fe-coproporphyrin III (R12001). Catalysed by Fe-coproporphyrin III synthase: NGM29_11135.
3. Fe-coproporphyrin III <=> Heme. Fe-coproporphyrin III + 2 S-Adenosyl-L-methionine <=> Heme + 2 CO2 + 2 5'-Deoxyadenosine + 2 L-Methionine (R12002, EC 1.3.98.6). Catalysed by AdoMet-dependent heme synthase: NGM29_11125. Alternatively: Fe-coproporphyrin III + 2 Hydrogen peroxide <=> Heme + 2 CO2 + 4 H2O (R11522, EC 1.3.98.5). Catalysed by hydrogen peroxide-dependent heme synthase: NGM29_00915.

## Reaction sequence 26
1. D-Fructose 6-phosphate <=> D-Glucosamine 6-phosphate. L-Glutamine + D-Fructose 6-phosphate <=> L-Glutamate + D-Glucosamine 6-phosphate (R00768, EC 2.6.1.16). Catalysed by glutamine---fructose-6-phosphate transaminase (isomerizing): glmS (NGM29_02520), glmS (NGM29_04860), glmS (NGM29_08875).
2. D-Glucosamine 6-phosphate <=> alpha-D-Glucosamine 1-phosphate. alpha-D-Glucosamine 1-phosphate <=> D-Glucosamine 6-phosphate (R02060, EC 5.4.2.10). Catalysed by phosphoglucosamine mutase: glmM (NGM29_01315).
3. alpha-D-Glucosamine 1-phosphate <=> N-Acetyl-alpha-D-glucosamine 1-phosphate. Acetyl-CoA + alpha-D-Glucosamine 1-phosphate <=> CoA + N-Acetyl-alpha-D-glucosamine 1-phosphate (R05332, EC 2.3.1.157). Catalysed by UDP-N-acetylglucosamine diphosphorylase / glucose-1-phosphate thymidylyltransferase / UDP-N-acetylgalactosamine diphosphorylase / glucosamine-1-phosphate N-acetyltransferase / galactosamine-1-phosphate N-acetyltransferase: NGM29_08885.
4. N-Acetyl-alpha-D-glucosamine 1-phosphate <=> UDP-N-acetyl-alpha-D-glucosamine. UTP + N-Acetyl-alpha-D-glucosamine 1-phosphate <=> Diphosphate + UDP-N-acetyl-alpha-D-glucosamine (R00416, EC 2.7.7.23). Catalysed by UDP-N-acetylglucosamine diphosphorylase / glucose-1-phosphate thymidylyltransferase / UDP-N-acetylgalactosamine diphosphorylase / glucosamine-1-phosphate N-acetyltransferase / galactosamine-1-phosphate N-acetyltransferase: NGM29_08885.

## Reaction sequence 27
1. Dimethylallyl diphosphate + Isopentenyl diphosphate <=> Geranyl diphosphate. Dimethylallyl diphosphate + Isopentenyl diphosphate <=> Diphosphate + Geranyl diphosphate (R01658, EC 2.5.1.1). Catalysed by geranylgeranyl diphosphate synthase, type I: NGM29_03565, NGM29_12895.
2. Geranyl diphosphate + Isopentenyl diphosphate <=> trans,trans-Farnesyl diphosphate. Geranyl diphosphate + Isopentenyl diphosphate <=> Diphosphate + trans,trans-Farnesyl diphosphate (R02003, EC 2.5.1.10). Catalysed by geranylgeranyl diphosphate synthase, type I: NGM29_03565, NGM29_12895.
3. trans,trans-Farnesyl diphosphate + Isopentenyl diphosphate <=> Geranylgeranyl diphosphate. trans,trans-Farnesyl diphosphate + Isopentenyl diphosphate <=> Diphosphate + Geranylgeranyl diphosphate (R02061, EC 2.5.1.29). Catalysed by geranylgeranyl diphosphate synthase, type I: NGM29_03565, NGM29_12895.

## Reaction sequence 28
1. Propanoyl-CoA <=> (S)-Methylmalonyl-CoA. ATP + Propanoyl-CoA + HCO3- <=> ADP + Orthophosphate + (S)-Methylmalonyl-CoA (R01859, EC 6.4.1.3). Catalysed by acetyl-CoA/propionyl-CoA/long-chain acyl-CoA carboxylase, biotin carboxylase, biotin carboxyl carrier protein: NGM29_14270; acetyl-CoA/propionyl-CoA carboxylase carboxyl transferase subunit: NGM29_14255; acetyl-CoA/propionyl-CoA carboxylase, PccX subunit: NGM29_14260.
2. (S)-Methylmalonyl-CoA <=> (R)-Methylmalonyl-CoA. (R)-Methylmalonyl-CoA <=> (S)-Methylmalonyl-CoA (R02765, EC 5.1.99.1). Catalysed by methylmalonyl-CoA/ethylmalonyl-CoA epimerase: NGM29_08980, mce (NGM29_13830), NGM29_18775, NGM29_18785, NGM29_18825.
3. (R)-Methylmalonyl-CoA <=> Succinyl-CoA (R00833, EC 5.4.99.2). Catalysed by methylmalonyl-CoA mutase, N-terminal domain: NGM29_13815, NGM29_17330; methylmalonyl-CoA mutase, C-terminal domain: NGM29_17845.

## Reaction sequence 29
1. Pyruvate + Thiamin diphosphate => 2-(alpha-Hydroxyethyl)thiamine diphosphate. Pyruvate + Thiamin diphosphate <=> 2-(alpha-Hydroxyethyl)thiamine diphosphate + CO2 (R00014, EC 1.2.4.1, 2.2.1.6). Catalysed by pyruvate dehydrogenase E1 component subunit alpha: pdhA (NGM29_03280), pdhA (NGM29_10480), pdhA (NGM29_15895), pdhA (NGM29_16990); pyruvate dehydrogenase E1 component subunit beta: NGM29_03285; acetolactate synthase I/II/III large subunit: NGM29_06620, ilvB, NGM29_07775, NGM29_11155; acetolactate synthase I/III small subunit: ilvN.
2. 2-(alpha-Hydroxyethyl)thiamine diphosphate + Enzyme N6-(lipoyl)lysine <=> [Dihydrolipoyllysine-residue acetyltransferase] S-acetyldihydrolipoyllysine + Thiamin diphosphate (R03270, EC 1.2.4.1). Catalysed by pyruvate dehydrogenase E1 component subunit alpha: pdhA; pyruvate dehydrogenase E1 component subunit beta: NGM29_03285.
3. [Dihydrolipoyllysine-residue acetyltransferase] S-acetyldihydrolipoyllysine => Acetyl-CoA + Enzyme N6-(dihydrolipoyl)lysine. Acetyl-CoA + Enzyme N6-(dihydrolipoyl)lysine <=> CoA + [Dihydrolipoyllysine-residue acetyltransferase] S-acetyldihydrolipoyllysine (R02569, EC 2.3.1.12). Catalysed by pyruvate dehydrogenase E2 component (dihydrolipoyllysine-residue acetyltransferase): NGM29_03290.
Alternative to steps 1-3: Pyruvate <=> Acetyl-CoA. Pyruvate + CoA + NAD+ <=> Acetyl-CoA + CO2 + NADH + H+ (R00209, EC 1.2.1.104). Catalysed by pyruvate dehydrogenase E1 component subunit alpha: pdhA; pyruvate dehydrogenase E1 component subunit beta: NGM29_03285; dihydrolipoyl dehydrogenase: lpdA; pyruvate dehydrogenase E2 component (dihydrolipoyllysine-residue acetyltransferase): NGM29_03290. Alternatively: 2 Reduced ferredoxin + Acetyl-CoA + CO2 + 2 H+ <=> 2 Oxidized ferredoxin + Pyruvate + CoA (R01196, EC 1.2.7.1, 1.2.7.11). Catalysed by pyruvate ferredoxin oxidoreductase alpha subunit: NGM29_18325; pyruvate ferredoxin oxidoreductase beta subunit: NGM29_18320; 2-oxoglutarate/2-oxoacid ferredoxin oxidoreductase subunit alpha: NGM29_10945; 2-oxoglutarate/2-oxoacid ferredoxin oxidoreductase subunit beta: NGM29_10950.
4. Enzyme N6-(dihydrolipoyl)lysine <=> Enzyme N6-(lipoyl)lysine. Reaction R07618 (lpdA), as in step 6 of reaction sequence 1.

## Reaction sequence 30
1. Carbamoyl phosphate + L-Ornithine <=> L-Citrulline. Carbamoyl phosphate + L-Ornithine <=> Orthophosphate + L-Citrulline (R01398, EC 2.1.3.3). Catalysed by ornithine carbamoyltransferase: argF (NGM29_05210).
2. L-Citrulline + L-Aspartate <=> N-(L-Arginino)succinate. ATP + L-Citrulline + L-Aspartate <=> AMP + Diphosphate + N-(L-Arginino)succinate (R01954, EC 6.3.4.5). Catalysed by argininosuccinate synthase: NGM29_05170.
3. N-(L-Arginino)succinate <=> L-Arginine + Fumarate. N-(L-Arginino)succinate <=> Fumarate + L-Arginine (R01086, EC 4.3.2.1). Catalysed by argininosuccinate lyase: argH (NGM29_05175).

## Reaction sequence 31
1. UDP-N-acetyl-alpha-D-glucosamine <=> UDP-N-acetyl-D-mannosamine (R00420, EC 5.1.3.14). Catalysed by UDP-N-acetylglucosamine 2-epimerase (non-hydrolysing): wecB (NGM29_09620).
2. UDP-N-acetyl-D-mannosamine <=> UDP-N-acetyl-D-mannosaminouronate. UDP-N-acetyl-D-mannosamine + 2 NAD+ + H2O <=> UDP-N-acetyl-D-mannosaminouronate + 2 NADH + 2 H+ (R03317, EC 1.1.1.336). Catalysed by UDP-N-acetyl-D-mannosaminuronic acid dehydrogenase: NGM29_07120, NGM29_09600.

## Reaction sequence 32 (genes listed for only part of it)
1. Oxaloacetate + Acetyl-CoA <=> Citrate. Reaction R00351 (NGM29_00505), as in step 1 of reaction sequence 1.
2. Citrate <=> cis-Aconitate. Reaction R01325 (NGM29_02775, acnA), as in step 2 of reaction sequence 1.
3. cis-Aconitate <=> Isocitrate. Reaction R01900 (NGM29_02775, acnA), as in step 2 of reaction sequence 1.
4. Isocitrate <=> Oxalosuccinate. Reaction R01899 (icd), as in step 3 of reaction sequence 1.
5. Oxalosuccinate <=> 2-Oxoglutarate. Reaction R00268 (icd), as in step 3 of reaction sequence 1.
6. 2-Oxoglutarate <=> L-Glutamate. L-Glutamate + NADP+ + H2O <=> 2-Oxoglutarate + Ammonia + NADPH + H+ (R00248, EC 1.4.1.3). Catalysed by glutamate dehydrogenase (NAD(P)+): NGM29_17385, NGM29_17395.
7. L-Glutamate <=> L-threo-3-Methylaspartate. L-threo-3-Methylaspartate <=> L-Glutamate (R00262, EC 5.4.99.1). Catalysed by methylaspartate mutase sigma subunit: glmS (NGM29_08790); methylaspartate mutase epsilon subunit: NGM29_08785.
8. L-threo-3-Methylaspartate <=> Mesaconate. L-threo-3-Methylaspartate <=> Mesaconate + Ammonia (R03696, EC 4.3.1.2). Catalysed by methylaspartate ammonia-lyase: NGM29_08780.
9. Mesaconate <=> 2-Methylfumaryl-CoA. Succinyl-CoA + Mesaconate <=> Succinate + 2-Methylfumaryl-CoA (R10904, EC 2.8.3.26). Catalysed by succinyl-CoA:mesaconate CoA transferase: NGM29_08795.
10. 2-Methylfumaryl-CoA <=> L-erythro-3-Methylmalyl-CoA. L-erythro-3-Methylmalyl-CoA <=> 2-Methylfumaryl-CoA + H2O (R05076, EC 4.2.1.148). Catalysed by 2-methylfumaryl-CoA hydratase: NGM29_08775.
11. L-erythro-3-Methylmalyl-CoA <=> Glyoxylate. Propanoyl-CoA + Glyoxylate <=> L-erythro-3-Methylmalyl-CoA (R00934, EC 4.1.3.24). Catalysed by beta-methylmalyl-CoA/(S)-malyl-CoA lyase: NGM29_08770.
12. Glyoxylate + Acetyl-CoA <=> L-Malyl-CoA. Reaction R00473. No gene is listed for this step.
13. L-Malyl-CoA <=> (S)-Malate. Reaction R10612. No gene is listed for this step.
14. (S)-Malate <=> Oxaloacetate. Reaction R00342 (mdh), as in step 10 of reaction sequence 1.

## Reaction sequence 33 (genes listed for only part of it)
1. Acetyl-CoA <=> Pyruvate. Reaction R01196 (NGM29_18325, NGM29_18320, NGM29_10945, NGM29_10950), as in the alternative to steps 1-3 of reaction sequence 29.
2. Pyruvate <=> Phosphoenolpyruvate. ATP + Pyruvate + H2O <=> AMP + Phosphoenolpyruvate + Orthophosphate (R00199, EC 2.7.9.2). Catalysed by pyruvate, water dikinase: ppsA (NGM29_09990).
3. Phosphoenolpyruvate <=> Oxaloacetate. Orthophosphate + Oxaloacetate <=> H2O + Phosphoenolpyruvate + CO2 (R00345, EC 4.1.1.31). Catalysed by phosphoenolpyruvate carboxylase: ppc (NGM29_11280).
4. Oxaloacetate <=> (S)-Malate. Reaction R00342 (mdh), as in step 10 of reaction sequence 1.
5. (S)-Malate <=> Fumarate. Reaction R01082 (NGM29_15080), as in step 9 of reaction sequence 1.
6. Fumarate <=> Succinate. Reaction R02164 (NGM29_17715, NGM29_17720, sdhC, NGM29_17725), as in step 8 of reaction sequence 1.
7. Succinate <=> Succinyl-CoA. Reaction R00405 (sucD, sucC), as in step 7 of reaction sequence 1.
8. Succinyl-CoA <=> 2-Oxoglutarate. Reaction R01197 (NGM29_10945, NGM29_10950), as in the alternative to steps 4-5 of reaction sequence 1.
9. 2-Oxoglutarate <=> Isocitrate. Reaction R00267 (icd), as in step 3 of reaction sequence 1.
10. Isocitrate <=> cis-Aconitate. Reaction R01900 (NGM29_02775, acnA), as in step 2 of reaction sequence 1.
11. cis-Aconitate <=> Citrate. Reaction R01325 (NGM29_02775, acnA), as in step 2 of reaction sequence 1.
12. Citrate <=> (3S)-Citryl-CoA. Reaction R01322. No gene is listed for this step.
13. (3S)-Citryl-CoA <=> Oxaloacetate + Acetyl-CoA. Reaction R00354. No gene is listed for this step.

## Reaction sequence 34 (genes listed for only part of it)
1. Acetyl-CoA <=> Pyruvate. Reaction R01196 (NGM29_18325, NGM29_18320, NGM29_10945, NGM29_10950), as in the alternative to steps 1-3 of reaction sequence 29.
2. Pyruvate <=> Phosphoenolpyruvate. Reaction R00199 (ppsA), as in step 2 of reaction sequence 33.
3. Phosphoenolpyruvate <=> Oxaloacetate. Reaction R00345 (ppc), as in step 3 of reaction sequence 33.
4. Oxaloacetate <=> (S)-Malate. Reaction R00342 (mdh), as in step 10 of reaction sequence 1.
5. (S)-Malate <=> Fumarate. Reaction R01082 (NGM29_15080), as in step 9 of reaction sequence 1.
6. Fumarate <=> Succinate. Reaction R02164 (NGM29_17715, NGM29_17720, sdhC, NGM29_17725), as in step 8 of reaction sequence 1.
7. Succinate <=> Succinyl-CoA. Reaction R00405 (sucD, sucC), as in step 7 of reaction sequence 1.
8. Succinyl-CoA <=> Succinate semialdehyde. Reaction R09280. No gene is listed for this step.
9. Succinate semialdehyde <=> 4-Hydroxybutanoic acid. Reaction R09281. No gene is listed for this step.
10. 4-Hydroxybutanoic acid <=> 4-Hydroxybutyryl-CoA. Reaction R09279. No gene is listed for this step.
11. 4-Hydroxybutyryl-CoA <=> Crotonoyl-CoA. Reaction R10782. No gene is listed for this step.
12. Crotonoyl-CoA <=> (S)-3-Hydroxybutanoyl-CoA. (S)-3-Hydroxybutanoyl-CoA <=> Crotonoyl-CoA + H2O (R03026, EC 4.2.1.17). Catalysed by enoyl-CoA hydratase / 3-hydroxyacyl-CoA dehydrogenase: NGM29_16490.
13. (S)-3-Hydroxybutanoyl-CoA <=> Acetoacetyl-CoA. (S)-3-Hydroxybutanoyl-CoA + NAD+ <=> Acetoacetyl-CoA + NADH + H+ (R01975, EC 1.1.1.35). Catalysed by enoyl-CoA hydratase / 3-hydroxyacyl-CoA dehydrogenase: NGM29_16490.
14. Acetoacetyl-CoA <=> Acetyl-CoA. Reaction R00238 (NGM29_09035, NGM29_09045, NGM29_09450, NGM29_12425, NGM29_05830, NGM29_09275), as in step 1 of reaction sequence 8.

## Reaction sequence 35 (genes listed for only part of it)
1. 5-Phospho-alpha-D-ribose 1-diphosphate <=> 1-(5-Phospho-D-ribosyl)-ATP. 1-(5-Phospho-D-ribosyl)-ATP + Diphosphate <=> ATP + 5-Phospho-alpha-D-ribose 1-diphosphate (R01071, EC 2.4.2.17). Catalysed by ATP phosphoribosyltransferase: hisG (NGM29_04785).
2. 1-(5-Phospho-D-ribosyl)-ATP <=> Phosphoribosyl-AMP. 1-(5-Phospho-D-ribosyl)-ATP + H2O <=> Phosphoribosyl-AMP + Diphosphate (R04035, EC 3.6.1.31). Catalysed by phosphoribosyl-ATP pyrophosphohydrolase: hisE (NGM29_01080).
3. Phosphoribosyl-AMP <=> 5-(5-Phospho-D-ribosylaminoformimino)-1-(5-phosphoribosyl)-imidazole-4-carboxamide. Phosphoribosyl-AMP + H2O <=> 5-(5-Phospho-D-ribosylaminoformimino)-1-(5-phosphoribosyl)-imidazole-4-carboxamide (R04037, EC 3.5.4.19). Catalysed by phosphoribosyl-AMP cyclohydrolase: hisI (NGM29_00630).
4. 5-(5-Phospho-D-ribosylaminoformimino)-1-(5-phosphoribosyl)-imidazole-4-carboxamide <=> N-(5'-Phospho-D-1'-ribulosylformimino)-5-amino-1-(5''-phospho-D-ribosyl)-4-imidazolecarboxamide (R04640, EC 5.3.1.16). Catalysed by phosphoribosylformimino-5-aminoimidazole carboxamide ribotide isomerase: hisA (NGM29_01370).
5. N-(5'-Phospho-D-1'-ribulosylformimino)-5-amino-1-(5''-phospho-D-ribosyl)-4-imidazolecarboxamide <=> D-erythro-1-(Imidazol-4-yl)glycerol 3-phosphate. N-(5'-Phospho-D-1'-ribulosylformimino)-5-amino-1-(5''-phospho-D-ribosyl)-4-imidazolecarboxamide + L-Glutamine <=> D-erythro-1-(Imidazol-4-yl)glycerol 3-phosphate + 1-(5'-Phosphoribosyl)-5-amino-4-imidazolecarboxamide + L-Glutamate (R04558, EC 4.3.2.10). Catalysed by imidazole glycerol-phosphate synthase subunit HisF: hisF (NGM29_14960); imidazole glycerol-phosphate synthase subunit HisH: hisH (NGM29_17875).
6. D-erythro-1-(Imidazol-4-yl)glycerol 3-phosphate <=> 3-(Imidazol-4-yl)-2-oxopropyl phosphate. D-erythro-1-(Imidazol-4-yl)glycerol 3-phosphate <=> 3-(Imidazol-4-yl)-2-oxopropyl phosphate + H2O (R03457, EC 4.2.1.19). Catalysed by imidazoleglycerol-phosphate dehydratase: hisB (NGM29_01380).
7. 3-(Imidazol-4-yl)-2-oxopropyl phosphate <=> L-Histidinol phosphate. L-Histidinol phosphate + 2-Oxoglutarate <=> 3-(Imidazol-4-yl)-2-oxopropyl phosphate + L-Glutamate (R03243, EC 2.6.1.9). Catalysed by histidinol-phosphate aminotransferase: hisC (NGM29_14310).
8. L-Histidinol phosphate <=> L-Histidinol. Reaction R03013. No gene is listed for this step.
9. L-Histidinol <=> L-Histidinal. L-Histidinol + NAD+ <=> L-Histidinal + NADH + H+ (R03012, EC 1.1.1.23). Catalysed by histidinol dehydrogenase: hisD (NGM29_14590).
10. L-Histidinal <=> L-Histidine. L-Histidinal + H2O + NAD+ <=> L-Histidine + NADH + H+ (R01163, EC 1.1.1.23). Catalysed by histidinol dehydrogenase: hisD.

## Reaction sequence 36 (genes listed for only part of it)
1. L-Aspartate <=> 4-Phospho-L-aspartate. Reaction R00480 (NGM29_01095), as in step 1 of reaction sequence 10.
2. 4-Phospho-L-aspartate <=> L-Aspartate 4-semialdehyde. Reaction R02291 (asd), as in step 2 of reaction sequence 10.
3. L-Aspartate 4-semialdehyde <=> (2S,4S)-4-Hydroxy-2,3,4,5-tetrahydrodipicolinate. L-Aspartate 4-semialdehyde + Pyruvate <=> (2S,4S)-4-Hydroxy-2,3,4,5-tetrahydrodipicolinate + H2O (R10147, EC 4.3.3.7). Catalysed by 4-hydroxy-tetrahydrodipicolinate synthase: dapA (NGM29_05275), NGM29_07385, NGM29_07550, NGM29_11705, NGM29_12795.
4. (2S,4S)-4-Hydroxy-2,3,4,5-tetrahydrodipicolinate <=> 2,3,4,5-Tetrahydrodipicolinate. 2,3,4,5-Tetrahydrodipicolinate + NAD+ + H2O <=> (2S,4S)-4-Hydroxy-2,3,4,5-tetrahydrodipicolinate + NADH + H+ (R04198, EC 1.17.1.8). Catalysed by 4-hydroxy-tetrahydrodipicolinate reductase: dapB (NGM29_05270). Alternatively: 2,3,4,5-Tetrahydrodipicolinate + NADP+ + H2O <=> (2S,4S)-4-Hydroxy-2,3,4,5-tetrahydrodipicolinate + NADPH + H+ (R04199, EC 1.17.1.8). Catalysed by 4-hydroxy-tetrahydrodipicolinate reductase: dapB.
5. 2,3,4,5-Tetrahydrodipicolinate <=> N-Succinyl-2-L-amino-6-oxoheptanedioate. Succinyl-CoA + 2,3,4,5-Tetrahydrodipicolinate + H2O <=> CoA + N-Succinyl-2-L-amino-6-oxoheptanedioate (R04365, EC 2.3.1.117). Catalysed by 2,3,4,5-tetrahydropyridine-2,6-dicarboxylate N-succinyltransferase: NGM29_05265.
6. N-Succinyl-2-L-amino-6-oxoheptanedioate <=> N-Succinyl-LL-2,6-diaminoheptanedioate. Reaction R04475. No gene is listed for this step.
7. N-Succinyl-LL-2,6-diaminoheptanedioate <=> LL-2,6-Diaminoheptanedioate. N-Succinyl-LL-2,6-diaminoheptanedioate + H2O <=> Succinate + LL-2,6-Diaminoheptanedioate (R02734, EC 3.5.1.18). Catalysed by succinyl-diaminopimelate desuccinylase: NGM29_04815, NGM29_05250, NGM29_08200.
8. LL-2,6-Diaminoheptanedioate <=> meso-2,6-Diaminoheptanedioate (R02735, EC 5.1.1.7). Catalysed by diaminopimelate epimerase: dapF (NGM29_05255).
9. meso-2,6-Diaminoheptanedioate <=> L-Lysine. meso-2,6-Diaminoheptanedioate <=> L-Lysine + CO2 (R00451, EC 4.1.1.20). Catalysed by diaminopimelate decarboxylase: lysA (NGM29_05260).

## Reaction sequence 37 (genes listed for only part of it)
1. L-Aspartate <=> 4-Phospho-L-aspartate. Reaction R00480 (NGM29_01095), as in step 1 of reaction sequence 10.
2. 4-Phospho-L-aspartate <=> L-Aspartate 4-semialdehyde. Reaction R02291 (asd), as in step 2 of reaction sequence 10.
3. L-Aspartate 4-semialdehyde <=> L-Homoserine. Reaction R01773 (NGM29_09230), as in step 3 of reaction sequence 10. Alternatively: Reaction R01775 (NGM29_09230), as in step 3 of reaction sequence 10.
4. L-Homoserine <=> O-Succinyl-L-homoserine. Succinyl-CoA + L-Homoserine <=> CoA + O-Succinyl-L-homoserine (R01777, EC 2.3.1.46). Catalysed by homoserine O-acetyltransferase/O-succinyltransferase: metX (NGM29_02345).
5. O-Succinyl-L-homoserine <=> L-Cystathionine. Reaction R03260. No gene is listed for this step.
6. From the product of step 3: L-Homoserine <=> O-Phospho-L-homoserine. Reaction R01771 (NGM29_01655), as in step 4 of reaction sequence 10.
7. O-Phospho-L-homoserine <=> L-Cystathionine. Reaction R13363. No gene is listed for this step.
8. L-Cystathionine <=> L-Homocysteine. Reaction R01286. No gene is listed for this step.
9. L-Homocysteine <=> L-Methionine. 5-Methyltetrahydropteroyltri-L-glutamate + L-Homocysteine <=> Tetrahydropteroyltri-L-glutamate + L-Methionine (R04405, EC 2.1.1.14). Catalysed by 5-methyltetrahydropteroyltriglutamate--homocysteine methyltransferase: NGM29_08555, NGM29_10495, NGM29_13535, NGM29_13540.

## Reaction sequence 38 (genes listed for only part of it)
1. L-Glutamate <=> L-Glutamyl-tRNA(Glu). tRNA(Glu) + L-Glutamate + ATP <=> L-Glutamyl-tRNA(Glu) + Diphosphate + AMP (R05578, EC 6.1.1.17). Catalysed by glutamyl-tRNA synthetase: NGM29_12905.
2. L-Glutamyl-tRNA(Glu) <=> (S)-4-Amino-5-oxopentanoate. L-Glutamyl-tRNA(Glu) + NADPH + H+ <=> (S)-4-Amino-5-oxopentanoate + tRNA(Glu) + NADP+ (R04109, EC 1.2.1.70). Catalysed by glutamyl-tRNA reductase: hemA (NGM29_01500).
3. (S)-4-Amino-5-oxopentanoate <=> 5-Aminolevulinate. 5-Aminolevulinate <=> (S)-4-Amino-5-oxopentanoate (R02272, EC 5.4.3.8). Catalysed by glutamate-1-semialdehyde 2,1-aminomutase: NGM29_03115.
4. 5-Aminolevulinate <=> Porphobilinogen. 2 5-Aminolevulinate <=> Porphobilinogen + 2 H2O (R00036, EC 4.2.1.24). Catalysed by porphobilinogen synthase: hemB (NGM29_18355).
5. Porphobilinogen <=> Hydroxymethylbilane. 4 Porphobilinogen + H2O <=> Hydroxymethylbilane + 4 Ammonia (R00084, EC 2.5.1.61). Catalysed by hydroxymethylbilane synthase: hemC (NGM29_00385).
6. Hydroxymethylbilane <=> Uroporphyrinogen III. Hydroxymethylbilane <=> Uroporphyrinogen III + H2O (R03165, EC 4.2.1.75). Catalysed by uroporphyrinogen-III synthase: NGM29_00375.
7. Uroporphyrinogen III <=> Coproporphyrinogen III. Reaction R03197. No gene is listed for this step.
8. Coproporphyrinogen III <=> Protoporphyrinogen IX. Reaction R03220 or R06895. No gene is listed for this step.
9. Protoporphyrinogen IX <=> Protoporphyrin. Protoporphyrinogen IX + 3 Quinone <=> Protoporphyrin + 3 Hydroquinone (R09489, EC 1.3.5.3). Catalysed by menaquinone-dependent protoporphyrinogen oxidase: NGM29_02755, NGM29_09730.
10. Protoporphyrin <=> Heme. Reaction R00310. No gene is listed for this step.

## Reaction sequence 39 (genes listed for only part of it)
1. L-Glutamyl-tRNA(Glu) <=> (S)-4-Amino-5-oxopentanoate. Reaction R04109 (hemA), as in step 2 of reaction sequence 38.
2. (S)-4-Amino-5-oxopentanoate <=> 5-Aminolevulinate. Reaction R02272 (NGM29_03115), as in step 3 of reaction sequence 38.
3. 5-Aminolevulinate <=> Porphobilinogen. Reaction R00036 (hemB), as in step 4 of reaction sequence 38.
4. Porphobilinogen <=> Hydroxymethylbilane. Reaction R00084 (hemC), as in step 5 of reaction sequence 38.
5. Hydroxymethylbilane <=> Uroporphyrinogen III. Reaction R03165 (NGM29_00375), as in step 6 of reaction sequence 38.
6. Uroporphyrinogen III <=> Precorrin 2. 2 S-Adenosyl-L-methionine + Uroporphyrinogen III <=> 2 S-Adenosyl-L-homocysteine + Precorrin 2 (R03194, EC 2.1.1.107). Catalysed by uroporphyrin-III C-methyltransferase: cobA (NGM29_00380).
7. Precorrin 2 <=> Sirohydrochlorin. Precorrin 2 + NAD+ <=> Sirohydrochlorin + NADH + H+ (R03947, EC 1.3.1.76). Catalysed by precorrin-2 dehydrogenase: NGM29_01495.
8. Sirohydrochlorin <=> Siroheme. Reaction R02864. No gene is listed for this step.

## Reaction sequence 40 (genes listed for only part of it)
1. Glycine <=> L-Serine. Reaction R00945 (NGM29_13070), as in step 1 of reaction sequence 20.
2. L-Serine <=> Hydroxypyruvate. L-Serine + Glyoxylate <=> Hydroxypyruvate + Glycine (R00588, EC 2.6.1.45). Catalysed by alanine-glyoxylate transaminase / serine-glyoxylate transaminase / serine-pyruvate transaminase: NGM29_14560.
3. Hydroxypyruvate <=> D-Glycerate. Reaction R01388. No gene is listed for this step.
4. D-Glycerate <=> 2-Phospho-D-glycerate. D-Glycerate + ATP <=> 2-Phospho-D-glycerate + ADP (R08572, EC 2.7.1.165). Catalysed by glycerate 2-kinase: NGM29_15050.
5. 2-Phospho-D-glycerate <=> Phosphoenolpyruvate. Reaction R00658 (eno), as in step 9 of reaction sequence 2.
6. Phosphoenolpyruvate <=> Oxaloacetate. Reaction R00345 (ppc), as in step 3 of reaction sequence 33.
7. Oxaloacetate <=> (S)-Malate. Reaction R00342 (mdh), as in step 10 of reaction sequence 1.
8. (S)-Malate <=> L-Malyl-CoA. Reaction R01256. No gene is listed for this step.
9. L-Malyl-CoA <=> Glyoxylate. Reaction R00473. No gene is listed for this step.
10. Glyoxylate <=> Glycine. Reaction R00588 (NGM29_14560), as in step 2 of reaction sequence 40.

## Reaction sequence 41 (genes listed for only part of it)
1. Chorismate <=> Isochorismate (R01717, EC 5.4.4.2). Catalysed by menaquinone-specific isochorismate synthase: NGM29_14915.
2. Isochorismate <=> 2-Succinyl-5-enolpyruvyl-6-hydroxy-3-cyclohexene-1-carboxylate. Isochorismate + 2-Oxoglutarate <=> 2-Succinyl-5-enolpyruvyl-6-hydroxy-3-cyclohexene-1-carboxylate + CO2 (R08165, EC 2.2.1.9). Catalysed by 2-succinyl-5-enolpyruvyl-6-hydroxy-3-cyclohexene-1-carboxylate synthase: menD (NGM29_14910).
3. 2-Succinyl-5-enolpyruvyl-6-hydroxy-3-cyclohexene-1-carboxylate <=> (1R,6R)-6-Hydroxy-2-succinylcyclohexa-2,4-diene-1-carboxylate. Reaction R08166. No gene is listed for this step.
4. (1R,6R)-6-Hydroxy-2-succinylcyclohexa-2,4-diene-1-carboxylate <=> 2-Succinylbenzoate. 2-Succinylbenzoate + H2O <=> (1R,6R)-6-Hydroxy-2-succinylcyclohexa-2,4-diene-1-carboxylate (R04031, EC 4.2.1.113). Catalysed by o-succinylbenzoate synthase: NGM29_14885.
5. 2-Succinylbenzoate <=> 2-Succinylbenzoyl-CoA. ATP + 2-Succinylbenzoate + CoA <=> AMP + Diphosphate + 2-Succinylbenzoyl-CoA (R04030, EC 6.2.1.26). Catalysed by o-succinylbenzoate---CoA ligase: NGM29_14880.
6. 2-Succinylbenzoyl-CoA <=> 1,4-Dihydroxy-2-naphthoyl-CoA. 2-Succinylbenzoyl-CoA <=> 1,4-Dihydroxy-2-naphthoyl-CoA + H2O (R07263, EC 4.1.3.36). Catalysed by naphthoate synthase: NGM29_14900.
7. 1,4-Dihydroxy-2-naphthoyl-CoA <=> 1,4-Dihydroxy-2-naphthoate. Reaction R07262. No gene is listed for this step.
8. 1,4-Dihydroxy-2-naphthoate + all-trans-Polyprenyl diphosphate <=> Demethylmenaquinol. all-trans-Polyprenyl diphosphate + 1,4-Dihydroxy-2-naphthoate <=> Demethylmenaquinol + Diphosphate + CO2 (R10757, EC 2.5.1.74). Catalysed by 1,4-dihydroxy-2-naphthoate polyprenyltransferase: NGM29_14890.
9. Demethylmenaquinol <=> Menaquinol. Reaction R09736. No gene is listed for this step.

## Reaction sequence 42 (genes listed for only part of it)
1. Cob(II)yrinate a,c diamide <=> Adenosyl cobyrinate a,c diamide. 2 ATP + 2 Cob(II)yrinate a,c diamide + [Reduced NADPH---hemoprotein reductase] <=> 2 Triphosphate + 2 Adenosyl cobyrinate a,c diamide + [Oxidized NADPH---hemoprotein reductase] (R12184, EC 2.5.1.17). Catalysed by cob(I)alamin adenosyltransferase: NGM29_11560; cob(I)alamin adenosyltransferase: NGM29_14495.
2. Adenosyl cobyrinate a,c diamide <=> Adenosyl cobyrinate hexaamide. Adenosyl cobyrinate a,c diamide + 4 L-Glutamine + 4 ATP + 4 H2O <=> Adenosyl cobyrinate hexaamide + 4 L-Glutamate + 4 Orthophosphate + 4 ADP (R05225, EC 6.3.5.10). Catalysed by adenosylcobyric acid synthase: NGM29_17640.
3. Adenosyl cobyrinate hexaamide <=> Adenosyl cobinamide. ATP + Adenosyl cobyrinate hexaamide + (R)-1-Aminopropan-2-ol <=> ADP + Orthophosphate + Adenosyl cobinamide (R07302, EC 6.3.1.10). Catalysed by adenosylcobinamide-phosphate synthase: cbiB (NGM29_07830).
4. Adenosyl cobinamide <=> Adenosyl cobinamide phosphate. Reaction R05221 or R06558. No gene is listed for this step.
Alternative to steps 3-4: Adenosyl cobyrinate hexaamide <=> Adenosyl cobinamide phosphate. Adenosyl cobyrinate hexaamide + D-1-Aminopropan-2-ol O-phosphate + ATP <=> Adenosyl cobinamide phosphate + ADP + Orthophosphate (R06529, EC 6.3.1.10). Catalysed by adenosylcobinamide-phosphate synthase: cbiB.
5. Adenosyl cobinamide phosphate <=> Adenosine-GDP-cobinamide. Adenosyl cobinamide phosphate + GTP <=> Adenosine-GDP-cobinamide + Diphosphate (R05222, EC 2.7.7.62). Catalysed by adenosylcobinamide-phosphate guanylyltransferase: NGM29_07820.
6. New starting compound: Dimethylbenzimidazole <=> N1-(5-Phospho-alpha-D-ribosyl)-5,6-dimethylbenzimidazole. Reaction R04148. No gene is listed for this step.
7. N1-(5-Phospho-alpha-D-ribosyl)-5,6-dimethylbenzimidazole <=> alpha-Ribazole. Reaction R04594. No gene is listed for this step.
8. Adenosine-GDP-cobinamide + alpha-Ribazole <=> Cobamide coenzyme. Cobamide coenzyme + GMP <=> Adenosine-GDP-cobinamide + alpha-Ribazole (R05223, EC 2.7.8.26). Catalysed by adenosylcobinamide-GDP ribazoletransferase: NGM29_07825.

## Reaction sequence 43 (genes listed for only part of it)
1. Phosphoenolpyruvate + D-Erythrose 4-phosphate <=> 2-Dehydro-3-deoxy-D-arabino-heptonate 7-phosphate. Reaction R01826. No gene is listed for this step.
2. 2-Dehydro-3-deoxy-D-arabino-heptonate 7-phosphate <=> 3-Dehydroquinate. Reaction R03083. No gene is listed for this step.
3. 3-Dehydroquinate <=> 3-Dehydroshikimate. 3-Dehydroquinate <=> 3-Dehydroshikimate + H2O (R03084, EC 4.2.1.10). Catalysed by 3-dehydroquinate dehydratase I: NGM29_17415.
4. 3-Dehydroshikimate <=> Shikimate. Shikimate + NADP+ <=> 3-Dehydroshikimate + NADPH + H+ (R02413, EC 1.1.1.25). Catalysed by shikimate dehydrogenase: NGM29_15625.

The pathway described above: Metabolic pathways - Natronosalvus rutilus
KEGG pathway sawl01100
